One subsystem of pcyn (Chenmengpin/computational-biology), a genome-scale metabolic model of an organism or community that the file does not name: 9 reactions and 2 genes.

1. phosphatidicacidphosphatase(C16:0,C16:0)
   H2O + phosphatidicacid(plasmodium,C16:0,C16:0) -> diacylglycerol(plasmodium,C16:0,C16:0) + Phosphate  (cytosol)
   Genes: PCYB_084600 or PCYB_012160

2. phosphatidicacidphosphatase(C16:0,C18:0)
   H2O + phosphatidicacid(plasmodium,C16:0,C18:0) -> diacylglycerol(plasmodium,C16:0,C18:0) + Phosphate  (cytosol)
   Genes: PCYB_084600 or PCYB_012160

3. phosphatidicacidphosphatase(C16:0,C18:1)
   H2O + phosphatidicacid(plasmodium,C16:0,C18:1) -> diacylglycerol(plasmodium,C16:0,C18:1) + Phosphate  (cytosol)
   Genes: PCYB_084600 or PCYB_012160

4. phosphatidicacidphosphatase(C16:0,C18:2)
   phosphatidicacid(plasmodium,C16:0,C18:2) + H2O -> diacylglycerol(plasmodium,C16:0,C18:2) + Phosphate  (cytosol)
   Genes: PCYB_084600 or PCYB_012160

5. phosphatidicacidphosphatase(C18:0,C18:0)
   H2O + phosphatidicacid(plasmodium,C18:0,C18:0) -> diacylglycerol(plasmodium,C18:0,C18:0) + Phosphate  (cytosol)
   Genes: PCYB_084600 or PCYB_012160

6. phosphatidicacidphosphatase(C18:0,C18:1)
   H2O + phosphatidicacid(plasmodium,C18:0,C18:1) -> diacylglycerol(plasmodium,C18:0,C18:1) + Phosphate  (cytosol)
   Genes: PCYB_084600 or PCYB_012160

7. phosphatidicacidphosphatase(C18:1,C18:1)
   H2O + phosphatidicacid(plasmodium,C18:1,C18:1) -> diacylglycerol(plasmodium,C18:1,C18:1) + Phosphate  (cytosol)
   Genes: PCYB_084600 or PCYB_012160

8. phosphatidicacidphosphatase(C18:1,C18:2)
   phosphatidicacid(plasmodium,C18:1,C18:2) + H2O -> diacylglycerol(plasmodium,C18:1,C18:2) + Phosphate  (cytosol)
   Genes: PCYB_084600 or PCYB_012160

9. phosphatidicacidphosphatase(C18:2,C18:2)
   phosphatidicacid(plasmodium,C18:2,C18:2) + H2O -> diacylglycerol(plasmodium,C18:2,C18:2) + Phosphate  (cytosol)
   Genes: PCYB_084600 or PCYB_012160

Genes: PCYB_084600, PCYB_012160

Subsystem: Phospholipid Biosynthesis;Dolichol metabolism;Utilization of phospholipids